NGO_556_polished (aimeepotter/Gc_GENRE_2022): Alternate Carbon Metabolism
Organism: an organism or community that the file does not name
20 reactions and 18 genes.
The model file names no subsystems; reactions are grouped by the subsystem or pathway that their identifiers have in BiGG, VMH, KEGG or MetaCyc, so a group may be only a fragment of its pathway.

1. Arabinose-5-phosphate isomerase, EC 5.3.1.13
   D-Ribulose-5-phosphate <-> D-Arabinose-5-phosphate  (default)
   Genes: NGO1609

2. 2-dehydro-3-deoxy-6-phosphogalactonate aldolase, EC 4.1.2.21, 4.1.2.55
   2-Dehydro-3-deoxy-D-galactonate-6-phosphate <-> Glyceraldehyde-3-phosphate + Pyruvate  (default)
   Genes: NGO0713

3. Methylisocitrate lyase, EC 4.1.3.30
   methylisocitrate <-> Pyruvate + Succinate  (default)
   Genes: NGO1526

4. D-fructose 6-phosphate phosphatase
   D-Fructose-6-phosphate + H2O -> D-Fructose + Phosphate  (default)
   Genes: NGO1312

5. Gamma glutamyl putrescine oxidase
   gamma-glutamyl-putrescine + H2O + O2 -> gamma-glutamyl-gamma-butyraldehyde + Hydrogen-peroxide + Ammonium  (default)
   Genes: NGO0197

6. Gamma-glutamyl-gamma aminobutyric acid dehydrogenase, EC 1.2.1.-
   gamma-glutamyl-gamma-butyraldehyde + H2O + Nicotinamide-adenine-dinucleotide-phosphate <-> gamma-glutamyl-gamma-aminobutyric-acid + 2 H + Nicotinamide-adenine-dinucleotide-phosphate--reduced  (default)
   Genes: NGO0665

7. Glycerol-3-phosphate dehydrogenase (NADP), EC 1.1.1.94
   Glycerol-3-phosphate + Nicotinamide-adenine-dinucleotide-phosphate <-> Dihydroxyacetone-phosphate + H + Nicotinamide-adenine-dinucleotide-phosphate--reduced  (default)
   Genes: NGO2021

8. Hydroxypyruvate reductase (NADPH), EC 1.1.1, 1.1.1.79, 1.1.1.81
   H + Hydroxypyruvate + Nicotinamide-adenine-dinucleotide-phosphate--reduced -> R-Glycerate + Nicotinamide-adenine-dinucleotide-phosphate  (default)
   Genes: NGO2043

9. Aldehyde dehydrogenase (propanal, NADP)
   H2O + Nicotinamide-adenine-dinucleotide-phosphate + Propanal -> 2 H + Nicotinamide-adenine-dinucleotide-phosphate--reduced + Propionate-n-C30  (default)
   Genes: NGO1442

10. Propionate kinase, EC 2.7.2.15
   ADP + Propanoyl-phosphate <-> ATP + Propionate-n-C30  (default)
   Genes: NGO1521 or NGO0977

11. Gluconokinase, EC 2.7.1.12
   ATP + D-Gluconate -> 6-Phospho-D-gluconate + ADP + H  (default)
   Genes: NGO2076

12. 2-methylcitrate synthase, EC 2.3.3.5
   H2O + 2 H + Oxaloacetate + Propanoyl-CoA -> 2-Methylcitrate + Coenzyme-A  (default)
   Genes: NGO1525

13. Phosphate acetyltransferase, EC 2.3.1.222, 2.3.1.8
   Phosphate + Propanoyl-CoA <-> Coenzyme-A + Propanoyl-phosphate  (default)
   Genes: NGO0214

14. Phosphoglycolate phosphatase, EC 3.1.3.18
   2-Phosphoglycolate + H2O -> Glycolate + Phosphate  (default)
   Genes: NGO0073 or NGO1052

15. Ribose 5-phosphate phosphatase
   H2O + alpha-D-Ribose-5-phosphate -> Phosphate + D-Ribose  (default)
   Genes: NGO1312

16. UDPglucose 4-epimerase, EC 5.1.3.2
   UDPglucose <-> UDPgalactose  (default)
   Genes: NGO1896

17. Alcohol dehydrogenase (glycerol), EC 1.1.1.21, 1.1.1.72
   D-Glyceraldehyde + H + Nicotinamide-adenine-dinucleotide--reduced <-> Glycerol + Nicotinamide-adenine-dinucleotide  (default)
   Genes: NGO1442

18. Aldehyde dehydrogenase (acetaldehyde, NAD), EC 1.2.1.3, 1.2.1.5
   Acetaldehyde + H2O + Nicotinamide-adenine-dinucleotide <-> Acetate + 2 H + Nicotinamide-adenine-dinucleotide--reduced  (default)
   Genes: NGO0665

19. Hydroxypyruvate reductase (NADH), EC 1.1.1.26, 1.1.1.29, 1.1.1.81
   H + Hydroxypyruvate + Nicotinamide-adenine-dinucleotide--reduced -> R-Glycerate + Nicotinamide-adenine-dinucleotide  (default)
   Genes: NGO2043

20. Lactaldehyde dehydrogenase, EC 1.2.1.22
   H2O + L-Lactaldehyde + Nicotinamide-adenine-dinucleotide -> 2 H + L-Lactate + Nicotinamide-adenine-dinucleotide--reduced  (default)
   Genes: NGO2114

Genes: NGO1609, NGO1442, NGO0665, NGO0713, NGO1312, NGO2021, NGO0197, NGO2076, NGO2043, NGO2114, NGO1526, NGO1525, NGO0073, NGO1052, NGO1521, NGO0977, NGO0214, NGO1896